Pathway: Galactose metabolism - Lactobacillus helveticus DPC 4571
KEGG pathway lhe00052
Organism: Lactobacillus helveticus DPC 4571 (Prokaryotes > Bacteria > Bacilli > Lactobacillus)
Projected from a reference pathway through KEGG orthologs, so not all of it need apply to this organism.
Class: Metabolism > Carbohydrate metabolism

## Galactose degradation, Leloir pathway, galactose => alpha-D-glucose-1P (module M00632, complete in this genome)
1) D-Galactose <=> alpha-D-Galactose (R10619, EC 5.1.3.3). Catalysed by aldose 1-epimerase: lhv_1499.
2) alpha-D-Galactose => alpha-D-Galactose 1-phosphate. ATP + alpha-D-Galactose <=> ADP + alpha-D-Galactose 1-phosphate (R01092, EC 2.7.1.6). Catalysed by galactokinase: lhv_1501.
3) alpha-D-Galactose 1-phosphate + UDP-glucose <=> UDP-alpha-D-galactose + D-Glucose 1-phosphate. UDP-glucose + alpha-D-Galactose 1-phosphate <=> D-Glucose 1-phosphate + UDP-alpha-D-galactose (R00955, EC 2.7.7.12). Catalysed by UDPglucose--hexose-1-phosphate uridylyltransferase: lhv_1500.
4) UDP-alpha-D-galactose <=> UDP-glucose. UDP-glucose <=> UDP-alpha-D-galactose (R00291, EC 5.1.3.2). Catalysed by UDP-glucose 4-epimerase: lhv_1551.

## Further reactions
  UDP-alpha-D-galactose <=> UDP-alpha-D-galactofuranose (R00505, EC 5.4.99.9). Catalysed by UDP-galactopyranose mutase: lhv_1794.
  D-Tagatose 6-phosphate <=> D-Tagatose 1,6-bisphosphate. D-Tagatose 6-phosphate + ATP <=> D-Tagatose 1,6-bisphosphate + ADP (R03236, EC 2.7.1.11). Catalysed by 6-phosphofructokinase 1: lhv_1049.
  D-Tagatose 6-phosphate <=> D-Tagatose 1,6-bisphosphate. CTP + D-Tagatose 6-phosphate <=> CDP + D-Tagatose 1,6-bisphosphate (R03237, EC 2.7.1.11). Catalysed by 6-phosphofructokinase 1: lhv_1049.
  D-Tagatose 6-phosphate <=> D-Tagatose 1,6-bisphosphate. UTP + D-Tagatose 6-phosphate <=> UDP + D-Tagatose 1,6-bisphosphate (R03238, EC 2.7.1.11). Catalysed by 6-phosphofructokinase 1: lhv_1049.
  D-Tagatose 6-phosphate <=> D-Tagatose 1,6-bisphosphate. ITP + D-Tagatose 6-phosphate <=> IDP + D-Tagatose 1,6-bisphosphate (R03239, EC 2.7.1.11). Catalysed by 6-phosphofructokinase 1: lhv_1049.
  Lactose => alpha-D-Glucose + D-Galactose. Lactose + H2O <=> alpha-D-Glucose + D-Galactose (R01678, EC 3.2.1.23). Catalysed by beta-galactosidase: lhv_1549, lhv_1550.
  Galactan => D-Galactose. Galactan + H2O <=> D-Galactose + Galactan (R01105, EC 3.2.1.23). Catalysed by beta-galactosidase: lhv_1549, lhv_1550; beta-galactosidase: lhv_1542.
  Sucrose => D-Glucose + D-Fructose. Sucrose + H2O <=> D-Fructose + D-Glucose (R00801, EC 3.2.1.20). Catalysed by alpha-glucosidase: lhv_0152, lhv_2002.
  D-Glucose 1-phosphate <=> UDP-glucose. UTP + D-Glucose 1-phosphate <=> Diphosphate + UDP-glucose (R00289, EC 2.7.7.9). Catalysed by UTP--glucose-1-phosphate uridylyltransferase: lhv_0657, lhv_1784.
  D-Glucose 1-phosphate <=> alpha-D-Glucose 6-phosphate (R00959, EC 5.4.2.2). Catalysed by phosphoglucomutase: lhv_0728.

## Modules complete in this genome
  Galactose degradation, Leloir pathway, galactose => alpha-D-glucose-1P (M00632)
  UDP-Gal biosynthesis, Gal => UDP-Gal (M00554)
  UDP-Galf biosynthesis, UDP-Glc => UDP-Galf (M01004)
